A KEGG organism pathway
Organism: Salmonella enterica subsp. enterica serovar Typhimurium var. 5- CFSAN001921 (Prokaryotes > Bacteria > Enterobacteria > Salmonella)
The steps and any description are KEGG's general ones. This genome's genes are matched to them by orthology.

## Reactions
- Propenoyl-CoA <=> 3-Hydroxypropionyl-CoA. 3-Hydroxypropionyl-CoA <=> Propenoyl-CoA + H2O (R03045, EC 4.2.1.17). Catalysed by 3-hydroxyacyl-CoA dehydrogenase / enoyl-CoA hydratase / 3-hydroxybutyryl-CoA epimerase: fadJ (CFSAN001921_04845); 3-hydroxyacyl-CoA dehydrogenase / enoyl-CoA hydratase / 3-hydroxybutyryl-CoA epimerase / enoyl-CoA isomerase: fadB (CFSAN001921_20515).
- 3-Oxopropanoate => Acetyl-CoA. 3-Oxopropanoate + CoA + NAD+ <=> Acetyl-CoA + CO2 + NADH + H+ (R00705, EC 1.2.1.18, 1.2.1.27). Catalysed by malonate-semialdehyde dehydrogenase (acetylating) / methylmalonate-semialdehyde dehydrogenase: CFSAN001921_18295.
- 3-Oxopropanoate => Acetyl-CoA. 3-Oxopropanoate + CoA + NADP+ <=> Acetyl-CoA + CO2 + NADPH + H+ (R00706, EC 1.2.1.18). Catalysed by malonate-semialdehyde dehydrogenase (acetylating) / methylmalonate-semialdehyde dehydrogenase: CFSAN001921_18295.
- Oxaloacetate + Propanoyl-CoA <=> 2-Methylcitrate. 2-Methylcitrate + CoA <=> Propanoyl-CoA + Oxaloacetate + H2O (R00931, EC 2.3.3.5). Catalysed by 2-methylcitrate synthase: CFSAN001921_15200.
- 2-Methylcitrate => (Z)-But-2-ene-1,2,3-tricarboxylate. 2-Methylcitrate <=> (Z)-But-2-ene-1,2,3-tricarboxylate + H2O (R04424, EC 4.2.1.79). Catalysed by 2-methylcitrate dehydratase: prpD (CFSAN001921_15195).
- (Z)-But-2-ene-1,2,3-tricarboxylate <=> (2S,3R)-3-Hydroxybutane-1,2,3-tricarboxylate. (2S,3R)-3-Hydroxybutane-1,2,3-tricarboxylate <=> (Z)-But-2-ene-1,2,3-tricarboxylate + H2O (R04425, EC 4.2.1.99). Catalysed by aconitate hydratase 2 / 2-methylisocitrate dehydratase: CFSAN001921_16620.
- (2S,3R)-3-Hydroxybutane-1,2,3-tricarboxylate <=> Succinate. (2S,3R)-3-Hydroxybutane-1,2,3-tricarboxylate <=> Pyruvate + Succinate (R00409, EC 4.1.3.30). Catalysed by methylisocitrate lyase: prpB (CFSAN001921_15205).
- Propanoyl-CoA <=> Propionyladenylate. Propionyladenylate + CoA <=> AMP + Propanoyl-CoA (R00926, EC 6.2.1.1, 6.2.1.17). Catalysed by acetyl-CoA synthetase: CFSAN001921_19040; propionyl-CoA synthetase: prpE (CFSAN001921_15190).
- Propionyladenylate <=> Propanoate. ATP + Propanoate <=> Diphosphate + Propionyladenylate (R01354, EC 6.2.1.1, 6.2.1.17). Catalysed by acetyl-CoA synthetase: CFSAN001921_19040; propionyl-CoA synthetase: prpE.
- Propanoyl phosphate <=> Propanoyl-CoA. Propanoyl-CoA + Orthophosphate <=> Propanoyl phosphate + CoA (R00921, EC 2.3.1.222, 2.3.1.8). Catalysed by phosphate acetyltransferase: CFSAN001921_05105; phosphate propanoyltransferase: CFSAN001921_06550.
- 2-Oxobutanoate <=> Propanoyl-CoA. 2-Oxobutanoate + CoA <=> Propanoyl-CoA + Formate (R06987, EC 2.3.1.54). Catalysed by formate C-acetyltransferase: CFSAN001921_00800, CFSAN001921_12340.
- Enzyme N6-(dihydrolipoyl)lysine => Enzyme N6-(lipoyl)lysine. Enzyme N6-(dihydrolipoyl)lysine + NAD+ <=> Enzyme N6-(lipoyl)lysine + NADH + H+ (R07618, EC 1.8.1.4). Catalysed by dihydrolipoyl dehydrogenase: CFSAN001921_16645.
- Propanoate <=> Propanoyl phosphate. ATP + Propanoate <=> ADP + Propanoyl phosphate (R01353, EC 2.7.2.1, 2.7.2.15). Catalysed by acetate kinase: CFSAN001921_05110; propionate kinase: CFSAN001921_00795; propionate kinase: CFSAN001921_06500.
- Propenoyl-CoA => Propanoyl-CoA. Propanoyl-CoA + NADP+ <=> Propenoyl-CoA + NADPH + H+ (R00919, EC 1.3.1.-). Catalysed by acrylyl-CoA reductase (NADPH): CFSAN001921_00105.
- beta-Alanine <=> 3-Oxopropanoate. beta-Alanine + 2-Oxoglutarate <=> 3-Oxopropanoate + L-Glutamate (R00908, EC 2.6.1.19). Catalysed by 4-aminobutyrate aminotransferase / (S)-3-amino-2-methylpropionate transaminase / 5-aminovalerate transaminase: CFSAN001921_03120.
- Acetyl-CoA => Malonyl-CoA. ATP + Acetyl-CoA + HCO3- <=> ADP + Orthophosphate + Malonyl-CoA (R00742, EC 6.4.1.2). Catalysed by acetyl-CoA carboxylase, biotin carboxylase subunit: CFSAN001921_00085; acetyl-CoA carboxylase carboxyl transferase subunit alpha: CFSAN001921_16245; acetyl-CoA carboxylase carboxyl transferase subunit beta: CFSAN001921_04955; acetyl-CoA carboxylase biotin carboxyl carrier protein: CFSAN001921_00090.
- (S)-Methylmalonate semialdehyde => Propanoyl-CoA. (S)-Methylmalonate semialdehyde + CoA + NAD+ <=> Propanoyl-CoA + CO2 + NADH + H+ (R00935, EC 1.2.1.27). Catalysed by malonate-semialdehyde dehydrogenase (acetylating) / methylmalonate-semialdehyde dehydrogenase: CFSAN001921_18295.
- Succinate <=> Succinyl-CoA. ATP + Succinate + CoA <=> ADP + Orthophosphate + Succinyl-CoA (R00405, EC 6.2.1.5). Catalysed by succinyl-CoA synthetase alpha subunit: CFSAN001921_13340; succinyl-CoA synthetase beta subunit: sucC (CFSAN001921_13345).
- Glycerone phosphate => Methylglyoxal. Glycerone phosphate <=> Methylglyoxal + Orthophosphate (R01016, EC 4.2.3.3). Catalysed by methylglyoxal synthase: mgsA (CFSAN001921_11790).
- Methylglyoxal => Hydroxyacetone. Methylglyoxal + NADPH + H+ <=> Hydroxyacetone + NADP+ (R02528, EC 1.1.1.-). Catalysed by NADP-dependent alcohol dehydrogenase: CFSAN001921_01195.
- Hydroxyacetone => Propane-1,2-diol. Propane-1,2-diol + NAD+ <=> Hydroxyacetone + NADH + H+ (R10717, EC 1.1.1.6). Catalysed by glycerol dehydrogenase: gldA (CFSAN001921_22800), gldA (CFSAN001921_19870).
- Propane-1,2-diol <=> (S)-Lactaldehyde. Propane-1,2-diol + NAD+ <=> (S)-Lactaldehyde + NADH + H+ (R02257, EC 1.1.1.77). Catalysed by lactaldehyde reductase: CFSAN001921_02205.
- (S)-Lactaldehyde <=> Methylglyoxal. (S)-Lactaldehyde + NAD+ <=> Methylglyoxal + NADH + H+ (R10715, EC 1.1.1.6). Catalysed by glycerol dehydrogenase: gldA.
- Propane-1,2-diol => Propanal. Propane-1,2-diol <=> Propanal + H2O (R02376, EC 4.2.1.28). Catalysed by propanediol dehydratase large subunit: pduC (CFSAN001921_06585); propanediol dehydratase medium subunit: pduD (CFSAN001921_06580); propanediol dehydratase small subunit: pduE (CFSAN001921_06575).
- Propanal => Propane-1-ol. Propane-1-ol + NAD+ <=> Propanal + NADH + H+ (R02377, EC 1.1.1.202). Catalysed by 1-propanol dehydrogenase: CFSAN001921_06525.
- Propanal => Propanoyl-CoA. Propanal + NAD+ + CoA <=> Propanoyl-CoA + NADH + H+ (R09097, EC 1.2.1.87). Catalysed by propionaldehyde dehydrogenase: CFSAN001921_06530.

This pathway is Propanoate metabolism - Salmonella enterica subsp. enterica serovar Typhimurium var. 5- CFSAN001921.
KEGG pathway setc00640
Class: Metabolism > Carbohydrate metabolism

## Modules complete in this genome
- Methylcitrate cycle (M00982)
